One subsystem of AGORA2 Escherichia coli KTE90, a genome-scale metabolic model of Escherichia coli KTE90, version 2.01: 133 reactions and 14 genes.

1. 10-methyl-trans-undec-2-enoyl-ACPNAD+ oxidoreductase (A-specific), EC 1.3.1.9
   10-methyl-trans-undec-2-enoyl-ACP + H+ + NADH => 10-methyl-undecanoyl-ACP + NAD+  (cytosol)
   Genes: WGU_RS15245
   MetaNetX MNXR27722

2. 10-methyl-undecanoyl-ACPmalonyl-[acyl-carrier-protein] C-acyltransferase (decarboxylating), EC 2.3.1.41
   10-methyl-undecanoyl-ACP + H+ + Malonyl-[acyl-carrier protein] => 12-methyl-3-oxo-tridecanoyl-ACP + acyl carrier protein + CO2  (cytosol)
   Genes: WGU_RS16100 and WGU_RS16080
   MetaNetX MNXR47572

3. 12-methyl-3-oxo-tridecanoyl-ACPNADP+ oxidoreductase, EC 1.1.1.100
   12-methyl-3-oxo-tridecanoyl-ACP + H+ + NADPH <=> 12-methyl-3-hydroxy-tridecanoyl-ACP + NADP+  (cytosol)
   Genes: WGU_RS00670 or WGU_RS16090
   MetaNetX MNXR27700

4. Fatty-acyl-ACP synthase (n-C14:0ACP), reversed
   acyl carrier protein + CO2 + H2O + Myristoyl-ACP (n-C14:0ACP) + 2 NADP+ => Dodecanoyl-ACP (n-C12:0ACP) + 3 H+ + Malonyl-[acyl-carrier protein] + 2 NADPH  (cytosol)
   MetaNetX MNXR55397

5. 3-oxoacyl-[acyl-carrier-protein] synthase (n-C14:0), EC 2.3.1.41
   Dodecanoyl-ACP (n-C12:0ACP) + H+ + Malonyl-[acyl-carrier protein] => 3-Oxotetradecanoyl-[acyl-carrier protein] + acyl carrier protein + CO2  (cytosol)
   Genes: (WGU_RS16100 and WGU_RS16080) or WGU_RS09910
   MetaNetX MNXR81382

6. 3-oxoacyl-[acyl-carrier-protein] reductase (n-C14:0), EC 1.1.1.100
   3-Oxotetradecanoyl-[acyl-carrier protein] + H+ + NADPH <=> (R)-3-Hydroxytetradecanoyl-[acyl-carrier protein] + NADP+  (cytosol)
   Genes: WGU_RS16090 or WGU_RS00670
   MetaNetX MNXR68185

7. 3-hydroxyacyl-[acyl-carrier-protein] dehydratase (n-C14:0), EC 4.2.1.59
   (R)-3-Hydroxytetradecanoyl-[acyl-carrier protein] => H2O + trans-Tetradec-2-enoyl-[acyl-carrier protein]  (cytosol)
   MetaNetX MNXR68170

8. enoyl-[acyl-carrier-protein] reductase (NADH) (n-C14:0), EC 1.3.1.9
   H+ + NADH + trans-Tetradec-2-enoyl-[acyl-carrier protein] => Myristoyl-ACP (n-C14:0ACP) + NAD+  (cytosol)
   Genes: WGU_RS15245
   MetaNetX MNXR68773

9. 3-oxoacyl-[acyl-carrier-protein] synthase (n-C16:0), EC 2.3.1.41
   H+ + Malonyl-[acyl-carrier protein] + Myristoyl-ACP (n-C14:0ACP) => 3-Oxohexadecanoyl-[acyl-carrier protein] + acyl carrier protein + CO2  (cytosol)
   Genes: (WGU_RS16080 and WGU_RS16100) or WGU_RS09910
   MetaNetX MNXR81383

10. 3-oxoacyl-[acyl-carrier-protein] reductase (n-C16:0), EC 1.1.1.100
   3-Oxohexadecanoyl-[acyl-carrier protein] + H+ + NADPH <=> R-3-hydroxypalmitoyl-[acyl-carrier protein] + NADP+  (cytosol)
   Genes: WGU_RS00670 or WGU_RS16090
   MetaNetX MNXR68186

11. 3-hydroxyacyl-[acyl-carrier-protein] dehydratase (n-C16:0), EC 4.2.1.59
   R-3-hydroxypalmitoyl-[acyl-carrier protein] => H2O + trans-Hexadec-2-enoyl-[acyl-carrier protein]  (cytosol)
   MetaNetX MNXR68172

12. enoyl-[acyl-carrier-protein] reductase (NADH) (n-C16:0), EC 1.3.1.9
   H+ + NADH + trans-Hexadec-2-enoyl-[acyl-carrier protein] => NAD+ + Palmitoyl-ACP (n-C16:0ACP)  (cytosol)
   Genes: WGU_RS15245
   MetaNetX MNXR74372

13. 3-oxoacyl-[acyl-carrier-protein] synthase (n-C18:0), EC 2.3.1.41
   H+ + Malonyl-[acyl-carrier protein] + Palmitoyl-ACP (n-C16:0ACP) => 3-Oxooctadecanoyl-[acyl-carrier protein] + acyl carrier protein + CO2  (cytosol)
   Genes: WGU_RS16100 and WGU_RS16080
   MetaNetX MNXR79893

14. 3-oxoacyl-[acyl-carrier-protein] reductase (n-C18:0), EC 1.1.1.100
   3-Oxooctadecanoyl-[acyl-carrier protein] + H+ + NADPH <=> (R)-3-Hydroxyoctadecanoyl-[acyl-carrier protein] + NADP+  (cytosol)
   Genes: WGU_RS00670 or WGU_RS16090
   MetaNetX MNXR27735

15. 3-hydroxyacyl-[acyl-carrier-protein] dehydratase (n-C18:0), EC 4.2.1.59
   (R)-3-Hydroxyoctadecanoyl-[acyl-carrier protein] => H2O + trans-octadec-2-enoyl-[acyl-carrier protein]  (cytosol)
   MetaNetX MNXR27736

16. enoyl-[acyl-carrier-protein] reductase (NADH) (n-C18:0), EC 1.3.1.9
   H+ + NADH + trans-octadec-2-enoyl-[acyl-carrier protein] => NAD+ + Octadecanoyl-ACP (n-C18:0ACP)  (cytosol)
   Genes: WGU_RS15245
   MetaNetX MNXR27738

17. 3-oxoacyl-[acyl-carrier-protein] synthase (n-C10:0), EC 2.3.1.41
   H+ + Malonyl-[acyl-carrier protein] + Octanoyl-ACP (n-C8:0ACP) => 3-Oxodecanoyl-[acyl-carrier protein] + acyl carrier protein + CO2  (cytosol)
   Genes: (WGU_RS16080 and WGU_RS16100) or WGU_RS09910
   MetaNetX MNXR81380

18. 3-oxoacyl-[acyl-carrier-protein] reductase (n-C10:0), EC 1.1.1.100
   3-Oxodecanoyl-[acyl-carrier protein] + H+ + NADPH <=> (R)-3-Hydroxydecanoyl-[acyl-carrier protein] + NADP+  (cytosol)
   Genes: WGU_RS16090 or WGU_RS00670
   MetaNetX MNXR68183

19. 3-hydroxyacyl-[acyl-carrier-protein] dehydratase (n-C10:0), EC 4.2.1.59
   (R)-3-Hydroxydecanoyl-[acyl-carrier protein] => H2O + trans-Dec-2-enoyl-[acyl-carrier protein]  (cytosol)
   MetaNetX MNXR68167

20. enoyl-[acyl-carrier-protein] reductase (NADH) (n-C10:0), EC 1.3.1.9
   H+ + NADH + trans-Dec-2-enoyl-[acyl-carrier protein] => Decanoyl-ACP (n-C10:0ACP) + NAD+  (cytosol)
   Genes: WGU_RS15245
   MetaNetX MNXR68768

21. 3-oxoacyl-[acyl-carrier-protein] synthase (n-C12:0), EC 2.3.1.41
   Decanoyl-ACP (n-C10:0ACP) + H+ + Malonyl-[acyl-carrier protein] => 3-Oxododecanoyl-[acyl-carrier protein] + acyl carrier protein + CO2  (cytosol)
   Genes: (WGU_RS16080 and WGU_RS16100) or WGU_RS09910
   MetaNetX MNXR81381

22. 3-oxoacyl-[acyl-carrier-protein] reductase (n-C12:0), EC 1.1.1.100
   3-Oxododecanoyl-[acyl-carrier protein] + H+ + NADPH <=> (R)-3-Hydroxydodecanoyl-[acyl-carrier protein] + NADP+  (cytosol)
   Genes: WGU_RS16090 or WGU_RS00670
   MetaNetX MNXR68184

23. 3-hydroxyacyl-[acyl-carrier-protein] dehydratase (n-C12:0), EC 4.2.1.59
   (R)-3-Hydroxydodecanoyl-[acyl-carrier protein] => H2O + trans-Dodec-2-enoyl-[acyl-carrier protein]  (cytosol)
   MetaNetX MNXR68168

24. enoyl-[acyl-carrier-protein] reductase (NADH) (n-C12:0), EC 1.3.1.9
   H+ + NADH + trans-Dodec-2-enoyl-[acyl-carrier protein] => Dodecanoyl-ACP (n-C12:0ACP) + NAD+  (cytosol)
   Genes: WGU_RS15245
   MetaNetX MNXR68770

25. 10-methyl-dodecanoyl-ACPmalonyl-[acyl-carrier-protein] C-acyltransferase (decarboxylating), EC 2.3.1.41
   10-methyl-dodecanoyl-ACP + H+ + Malonyl-[acyl-carrier protein] => 12-methyl-3-oxo-tetra-decanoyl-ACP + acyl carrier protein + CO2  (cytosol)
   Genes: WGU_RS16080 and WGU_RS16100
   MetaNetX MNXR47558

26. 12-methyl-3-oxo-tetra-decanoyl-ACPNADP+ oxidoreductase, EC 1.1.1.100
   12-methyl-3-oxo-tetra-decanoyl-ACP + H+ + NADPH <=> 12-methyl-3-hydroxy-tetra-decanoyl-ACP + NADP+  (cytosol)
   Genes: WGU_RS00670 or WGU_RS16090
   MetaNetX MNXR27650

27. 12-methyl-3-hydroxy-tetra-decanoyl-ACP hydro-lyase, EC 4.2.1.59
   12-methyl-3-hydroxy-tetra-decanoyl-ACP => 12-methyl-trans-tetra-dec-2-enoyl-ACP + H2O  (cytosol)
   MetaNetX MNXR27651

28. 12-methyl-trans-tetra-dec-2-enoyl-ACPNAD+ oxidoreductase (A-specific), EC 1.3.1.9
   12-methyl-trans-tetra-dec-2-enoyl-ACP + H+ + NADH => 12-methyl-tetra-decanoyl-ACP + NAD+  (cytosol)
   Genes: WGU_RS15245
   MetaNetX MNXR27711

29. 12-methyl-tetra-decanoyl-ACPmalonyl-[acyl-carrier-protein] C-acyltransferase (decarboxylating), EC 2.3.1.41
   12-methyl-tetra-decanoyl-ACP + H+ + Malonyl-[acyl-carrier protein] => 14-methyl-3-oxo-hexa-decanoyl-ACP + acyl carrier protein + CO2  (cytosol)
   Genes: WGU_RS16100 and WGU_RS16080
   MetaNetX MNXR47559

30. 14-methyl-3-oxo-hexa-decanoyl-ACPNADP+ oxidoreductase, EC 1.1.1.100
   14-methyl-3-oxo-hexa-decanoyl-ACP + H+ + NADPH <=> 14-methyl-3-hydroxy-hexa-decanoyl-ACP + NADP+  (cytosol)
   Genes: WGU_RS16090 or WGU_RS00670
   MetaNetX MNXR27654

31. 14-methyl-3-hydroxy-hexa-decanoyl-ACP hydro-lyase, EC 4.2.1.59
   14-methyl-3-hydroxy-hexa-decanoyl-ACP => 14-methyl-trans-hexa-dec-2-enoyl-ACP + H2O  (cytosol)
   MetaNetX MNXR27655

32. 14-methyl-trans-hexa-dec-2-enoyl-ACPNAD+ oxidoreductase (A-specific), EC 1.3.1.9
   14-methyl-trans-hexa-dec-2-enoyl-ACP + H+ + NADH => 14-methyl-hexa-decanoyl-ACP + NAD+  (cytosol)
   Genes: WGU_RS15245
   MetaNetX MNXR27712

33. 11-methyl-dodecanoyl-ACPmalonyl-[acyl-carrier-protein] C-acyltransferase (decarboxylating), EC 2.3.1.41
   11-methyl-dodecanoyl-ACP + H+ + Malonyl-[acyl-carrier protein] => 13-methyl-3-oxo-tetra-decanoyl-ACP + acyl carrier protein + CO2  (cytosol)
   Genes: WGU_RS16100 and WGU_RS16080
   MetaNetX MNXR47565

34. 13-methyl-3-oxo-tetra-decanoyl-ACPNADP+ oxidoreductase, EC 1.1.1.100
   13-methyl-3-oxo-tetra-decanoyl-ACP + H+ + NADPH <=> 13-methyl-3-hydroxy-tetra-decanoyl-ACP + NADP+  (cytosol)
   Genes: WGU_RS16090 or WGU_RS00670
   MetaNetX MNXR27675

35. 13-methyl-3-hydroxy-tetra-decanoyl-ACP hydro-lyase, EC 4.2.1.59
   13-methyl-3-hydroxy-tetra-decanoyl-ACP => 13-methyl-trans-tetra-dec-2-enoyl-ACP + H2O  (cytosol)
   MetaNetX MNXR27676

36. 13-methyl-trans-tetra-dec-2-enoyl-ACPNAD+ oxidoreductase (A-specific), EC 1.3.1.9
   13-methyl-trans-tetra-dec-2-enoyl-ACP + H+ + NADH => 13-methyl-tetra-decanoyl-ACP + NAD+  (cytosol)
   Genes: WGU_RS15245
   MetaNetX MNXR27717

37. 13-methyl-tetra-decanoyl-ACPmalonyl-[acyl-carrier-protein] C-acyltransferase (decarboxylating), EC 2.3.1.41
   13-methyl-tetra-decanoyl-ACP + H+ + Malonyl-[acyl-carrier protein] => 15-methyl-3-oxo-hexa-decanoyl-ACP + acyl carrier protein + CO2  (cytosol)
   Genes: WGU_RS16080 and WGU_RS16100
   MetaNetX MNXR47566

38. 15-methyl-3-oxo-hexa-decanoyl-ACPNADP+ oxidoreductase, EC 1.1.1.100
   15-methyl-3-oxo-hexa-decanoyl-ACP + H+ + NADPH <=> 15-methyl-3-hydroxy-hexa-decanoyl-ACP + NADP+  (cytosol)
   Genes: WGU_RS00670 or WGU_RS16090
   MetaNetX MNXR27679

39. 15-methyl-3-hydroxy-hexa-decanoyl-ACP hydro-lyase, EC 4.2.1.59
   15-methyl-3-hydroxy-hexa-decanoyl-ACP => 15-methyl-trans-hexa-dec-2-enoyl-ACP + H2O  (cytosol)
   MetaNetX MNXR27680

40. 15-methyl-trans-hexa-dec-2-enoyl-ACPNAD+ oxidoreductase (A-specific), EC 1.3.1.9
   15-methyl-trans-hexa-dec-2-enoyl-ACP + H+ + NADH => 15-methyl-hexa-decanoyl-ACP + NAD+  (cytosol)
   Genes: WGU_RS15245
   MetaNetX MNXR27718

41. 12-methyl-tridecanoyl-ACPmalonyl-[acyl-carrier-protein] C-acyltransferase (decarboxylating), EC 2.3.1.41
   12-methyl-tridecanoyl-ACP + H+ + Malonyl-[acyl-carrier protein] => 14-methyl-3-oxo-pentadecanoyl-ACP + acyl carrier protein + CO2  (cytosol)
   Genes: WGU_RS16080 and WGU_RS16100
   MetaNetX MNXR47573

42. 14-methyl-3-oxo-pentadecanoyl-ACPNADP+ oxidoreductase, EC 1.1.1.100
   14-methyl-3-oxo-pentadecanoyl-ACP + H+ + NADPH <=> 14-methyl-3-hydroxy-pentadecanoyl-ACP + NADP+  (cytosol)
   Genes: WGU_RS00670 or WGU_RS16090
   MetaNetX MNXR27704

43. 2-methylpropionyl-ACPmalonyl-[acyl-carrier-protein] C-acyltransferase (decarboxylating), EC 2.3.1.41
   2-methylpropionyl-ACP,isobutyryl-ACP + H+ + Malonyl-[acyl-carrier protein] => 4-methyl-3-oxo-pentanoyl-ACP + acyl carrier protein + CO2  (cytosol)
   Genes: WGU_RS16080 and WGU_RS16100
   MetaNetX MNXR47568

44. 4-methyl-3-oxo-pentanoyl-ACPNADP+ oxidoreductase, EC 1.1.1.100
   4-methyl-3-oxo-pentanoyl-ACP + H+ + NADPH <=> 4-methyl-3-hydroxy-pentanoyl-ACP + NADP+  (cytosol)
   Genes: WGU_RS00670 or WGU_RS16090
   MetaNetX MNXR27684

45. 3-methylbutanoyl-ACPmalonyl-[acyl-carrier-protein] C-acyltransferase (decarboxylating), EC 2.3.1.41
   3-methylbutanoyl-ACP,isovaleryl-ACP + H+ + Malonyl-[acyl-carrier protein] => 5-methyl-3-oxo-hexanoyl-ACP + acyl carrier protein + CO2  (cytosol)
   Genes: WGU_RS16100 and WGU_RS16080
   MetaNetX MNXR47561

46. 5-methyl-3-oxo-hexanoyl-ACPNADP+ oxidoreductase, EC 1.1.1.100
   5-methyl-3-oxo-hexanoyl-ACP + H+ + NADPH <=> 5-methyl-3-hydroxy-hexanoyl-ACP + NADP+  (cytosol)
   Genes: WGU_RS00670 or WGU_RS16090
   MetaNetX MNXR27659

47. 5-methyl-3-hydroxy-hexanoyl-ACP hydro-lyase, EC 4.2.1.59
   5-methyl-3-hydroxy-hexanoyl-ACP => 5-methyl-trans-hex-2-enoyl-ACP + H2O  (cytosol)
   MetaNetX MNXR27660

48. 5-methyl-trans-hex-2-enoyl-ACPNAD+ oxidoreductase (A-specific), EC 1.3.1.9
   5-methyl-trans-hex-2-enoyl-ACP + H+ + NADH => 5-methyl-hexanoyl-ACP + NAD+  (cytosol)
   Genes: WGU_RS15245
   MetaNetX MNXR27713

49. 5-methyl-hexanoyl-ACPmalonyl-[acyl-carrier-protein] C-acyltransferase (decarboxylating), EC 2.3.1.41
   5-methyl-hexanoyl-ACP + H+ + Malonyl-[acyl-carrier protein] => 7-methyl-3-oxo-octanoyl-ACP + acyl carrier protein + CO2  (cytosol)
   Genes: WGU_RS16080 and WGU_RS16100
   MetaNetX MNXR47562

50. 7-methyl-3-oxo-octanoyl-ACPNADP+ oxidoreductase, EC 1.1.1.100
   7-methyl-3-oxo-octanoyl-ACP + H+ + NADPH <=> 7-methyl-3-hydroxy-octanoyl-ACP + NADP+  (cytosol)
   Genes: WGU_RS00670 or WGU_RS16090
   MetaNetX MNXR27663

51. 7-methyl-3-hydroxy-octanoyl-ACP hydro-lyase, EC 4.2.1.59
   7-methyl-3-hydroxy-octanoyl-ACP => 7-methyl-trans-oct-2-enoyl-ACP + H2O  (cytosol)
   MetaNetX MNXR27664

52. 7-methyl-trans-oct-2-enoyl-ACPNAD+ oxidoreductase (A-specific), EC 1.3.1.9
   7-methyl-trans-oct-2-enoyl-ACP + H+ + NADH => 7-methyl-octanoyl-ACP + NAD+  (cytosol)
   Genes: WGU_RS15245
   MetaNetX MNXR27714

53. 7-methyl-octanoyl-ACPmalonyl-[acyl-carrier-protein] C-acyltransferase (decarboxylating), EC 2.3.1.41
   7-methyl-octanoyl-ACP + H+ + Malonyl-[acyl-carrier protein] => 9-methyl-3-oxo-decanoyl-ACP + acyl carrier protein + CO2  (cytosol)
   Genes: WGU_RS16100 and WGU_RS16080
   MetaNetX MNXR47563

54. 9-methyl-3-oxo-decanoyl-ACPNADP+ oxidoreductase, EC 1.1.1.100
   9-methyl-3-oxo-decanoyl-ACP + H+ + NADPH <=> 9-methyl-3-hydroxy-decanoyl-ACP + NADP+  (cytosol)
   Genes: WGU_RS16090 or WGU_RS00670
   MetaNetX MNXR27667

55. 9-methyl-3-hydroxy-decanoyl-ACP hydro-lyase, EC 4.2.1.59
   9-methyl-3-hydroxy-decanoyl-ACP => 9-methyl-trans-dec-2-enoyl-ACP + H2O  (cytosol)
   MetaNetX MNXR27668

56. 9-methyl-trans-dec-2-enoyl-ACPNAD+ oxidoreductase (A-specific), EC 1.3.1.9
   9-methyl-trans-dec-2-enoyl-ACP + H+ + NADH => 9-methyl-decanoyl-ACP + NAD+  (cytosol)
   Genes: WGU_RS15245
   MetaNetX MNXR27715

57. 9-methyl-decanoyl-ACPmalonyl-[acyl-carrier-protein] C-acyltransferase (decarboxylating), EC 2.3.1.41
   9-methyl-decanoyl-ACP + H+ + Malonyl-[acyl-carrier protein] => 11-methyl-3-oxo-dodecanoyl-ACP + acyl carrier protein + CO2  (cytosol)
   Genes: WGU_RS16080 and WGU_RS16100
   MetaNetX MNXR47564

58. 11-methyl-3-oxo-dodecanoyl-ACPNADP+ oxidoreductase, EC 1.1.1.100
   11-methyl-3-oxo-dodecanoyl-ACP + H+ + NADPH <=> 11-methyl-3-hydroxy-dodecanoyl-ACP + NADP+  (cytosol)
   Genes: WGU_RS00670 or WGU_RS16090
   MetaNetX MNXR27671

59. 11-methyl-3-hydroxy-dodecanoyl-ACP hydro-lyase, EC 4.2.1.59
   11-methyl-3-hydroxy-dodecanoyl-ACP => 11-methyl-trans-dodec-2-enoyl-ACP + H2O  (cytosol)
   MetaNetX MNXR27672

60. 11-methyl-trans-dodec-2-enoyl-ACPNAD+ oxidoreductase (A-specific), EC 1.3.1.9
   11-methyl-trans-dodec-2-enoyl-ACP + H+ + NADH => 11-methyl-dodecanoyl-ACP + NAD+  (cytosol)
   Genes: WGU_RS15245
   MetaNetX MNXR27716

61. 4-methyl-3-oxo-hexanoyl-ACPmalonyl-[acyl-carrier-protein] C-acyltransferase (decarboxylating), EC 2.3.1.41
   2-methylbutanoyl-ACP,2-methylbutyryl-ACP + H+ + Malonyl-[acyl-carrier protein] => 4-methyl-3-oxo-hexanoyl-ACP + acyl carrier protein + CO2  (cytosol)
   Genes: WGU_RS16100 and WGU_RS16080
   MetaNetX MNXR47554

62. 4-methyl-3-oxo-hexanoyl-ACPNADP+ oxidoreductase, EC 1.1.1.100
   4-methyl-3-oxo-hexanoyl-ACP + H+ + NADPH <=> 4-methyl-3-hydroxy-hexanoyl-ACP + NADP+  (cytosol)
   Genes: WGU_RS16090 or WGU_RS00670
   MetaNetX MNXR27634

63. 4-methyl-3-hydroxy-hexanoyl-ACP hydro-lyase, EC 4.2.1.59
   4-methyl-3-hydroxy-hexanoyl-ACP => 4-methyl-trans-hex-2-enoyl-ACP + H2O  (cytosol)
   MetaNetX MNXR27635

64. 4-methyl-trans-hex-2-enoyl-ACPNAD+ oxidoreductase (A-specific), EC 1.3.1.9
   4-methyl-trans-hex-2-enoyl-ACP + H+ + NADH => 4-methyl-hexanoyl-ACP + NAD+  (cytosol)
   Genes: WGU_RS15245
   MetaNetX MNXR27707

65. 4-methyl-hexanoyl-ACPmalonyl-[acyl-carrier-protein] C-acyltransferase (decarboxylating), EC 2.3.1.41
   4-methyl-hexanoyl-ACP + H+ + Malonyl-[acyl-carrier protein] => 6-methyl-3-oxo-octanoyl-ACP + acyl carrier protein + CO2  (cytosol)
   Genes: WGU_RS16080 and WGU_RS16100
   MetaNetX MNXR47555

66. 6-methyl-3-oxo-octanoyl-ACPNADP+ oxidoreductase, EC 1.1.1.100
   6-methyl-3-oxo-octanoyl-ACP + H+ + NADPH <=> 6-methyl-3-hydroxy-octanoyl-ACP + NADP+  (cytosol)
   Genes: WGU_RS16090 or WGU_RS00670
   MetaNetX MNXR27638

67. 6-methyl-3-hydroxy-octanoyl-ACP hydro-lyase, EC 4.2.1.59
   6-methyl-3-hydroxy-octanoyl-ACP => 6-methyl-trans-oct-2-enoyl-ACP + H2O  (cytosol)
   MetaNetX MNXR27639

68. 6-methyl-trans-oct-2-enoyl-ACPNAD+ oxidoreductase (A-specific), EC 1.3.1.9
   6-methyl-trans-oct-2-enoyl-ACP + H+ + NADH => 6-methyl-octanoyl-ACP + NAD+  (cytosol)
   Genes: WGU_RS15245
   MetaNetX MNXR27708

69. 6-methyl-octanoyl-ACPmalonyl-[acyl-carrier-protein] C-acyltransferase (decarboxylating), EC 2.3.1.41
   6-methyl-octanoyl-ACP + H+ + Malonyl-[acyl-carrier protein] => 8-methyl-3-oxo-decanoyl-ACP + acyl carrier protein + CO2  (cytosol)
   Genes: WGU_RS16080 and WGU_RS16100
   MetaNetX MNXR47556

70. 8-methyl-3-oxo-decanoyl-ACPNADP+ oxidoreductase, EC 1.1.1.100
   8-methyl-3-oxo-decanoyl-ACP + H+ + NADPH <=> 8-methyl-3-hydroxy-decanoyl-ACP + NADP+  (cytosol)
   Genes: WGU_RS16090 or WGU_RS00670
   MetaNetX MNXR27642

71. 8-methyl-3-hydroxy-decanoyl-ACP hydro-lyase, EC 4.2.1.59
   8-methyl-3-hydroxy-decanoyl-ACP => 8-methyl-trans-dec-2-enoyl-ACP + H2O  (cytosol)
   MetaNetX MNXR27643

72. 8-methyl-trans-dec-2-enoyl-ACPNAD+ oxidoreductase (A-specific), EC 1.3.1.9
   8-methyl-trans-dec-2-enoyl-ACP + H+ + NADH => 8-methyl-decanoyl-ACP + NAD+  (cytosol)
   Genes: WGU_RS15245
   MetaNetX MNXR27709

73. 8-methyl-decanoyl-ACPmalonyl-[acyl-carrier-protein] C-acyltransferase (decarboxylating), EC 2.3.1.41
   8-methyl-decanoyl-ACP + H+ + Malonyl-[acyl-carrier protein] => 10-methyl-3-oxo-dodecanoyl-ACP + acyl carrier protein + CO2  (cytosol)
   Genes: WGU_RS16100 and WGU_RS16080
   MetaNetX MNXR47557

74. 10-methyl-3-oxo-dodecanoyl-ACPNADP+ oxidoreductase, EC 1.1.1.100
   10-methyl-3-oxo-dodecanoyl-ACP + H+ + NADPH <=> 10-methyl-3-hydroxy-dodecanoyl-ACP + NADP+  (cytosol)
   Genes: WGU_RS00670 or WGU_RS16090
   MetaNetX MNXR27646

75. 10-methyl-3-hydroxy-dodecanoyl-ACP hydro-lyase, EC 4.2.1.59
   10-methyl-3-hydroxy-dodecanoyl-ACP => 10-methyl-trans-dodec-2-enoyl-ACP + H2O  (cytosol)
   MetaNetX MNXR27647

76. 10-methyl-trans-dodec-2-enoyl-ACPNAD+ oxidoreductase (A-specific), EC 1.3.1.9
   10-methyl-trans-dodec-2-enoyl-ACP + H+ + NADH => 10-methyl-dodecanoyl-ACP + NAD+  (cytosol)
   Genes: WGU_RS15245
   MetaNetX MNXR27710

77. 4-methyl-pentanoyl-ACPmalonyl-[acyl-carrier-protein] C-acyltransferase (decarboxylating), EC 2.3.1.41
   4-methyl-pentanoyl-ACP + H+ + Malonyl-[acyl-carrier protein] => 6-methyl-3-oxo-heptanoyl-ACP + acyl carrier protein + CO2  (cytosol)
   Genes: WGU_RS16080 and WGU_RS16100
   MetaNetX MNXR47569

78. 6-methyl-3-oxo-heptanoyl-ACPNADP+ oxidoreductase, EC 1.1.1.100
   6-methyl-3-oxo-heptanoyl-ACP + H+ + NADPH <=> 6-methyl-3-hydroxy-heptanoyl-ACP + NADP+  (cytosol)
   Genes: WGU_RS00670 or WGU_RS16090
   MetaNetX MNXR27688

79. 3-oxoacyl-[acyl-carrier-protein] synthase (n-C6:0), EC 2.3.1.41
   Butyryl-ACP (n-C4:0ACP) + H+ + Malonyl-[acyl-carrier protein] => 3-Oxohexanoyl-[acyl-carrier protein] + acyl carrier protein + CO2  (cytosol)
   Genes: (WGU_RS16100 and WGU_RS16080) or WGU_RS09910
   MetaNetX MNXR81385

80. 3-oxoacyl-[acyl-carrier-protein] reductase (n-C6:0), EC 1.1.1.100
   3-Oxohexanoyl-[acyl-carrier protein] + H+ + NADPH <=> (R)-3-Hydroxyhexanoyl-[acyl-carrier protein] + NADP+  (cytosol)
   Genes: WGU_RS16090 or WGU_RS00670
   MetaNetX MNXR68190

81. 3-hydroxyacyl-[acyl-carrier-protein] dehydratase (n-C6:0), EC 4.2.1.59
   (R)-3-Hydroxyhexanoyl-[acyl-carrier protein] => H2O + trans-Hex-2-enoyl-[acyl-carrier protein]  (cytosol)
   MetaNetX MNXR68177

82. enoyl-[acyl-carrier-protein] reductase (NADH) (n-C6:0), EC 1.3.1.9
   H+ + NADH + trans-Hex-2-enoyl-[acyl-carrier protein] => Hexanoyl-ACP (n-C6:0ACP) + NAD+  (cytosol)
   Genes: WGU_RS15245
   MetaNetX MNXR68780

83. 3-oxoacyl-[acyl-carrier-protein] synthase (n-C8:0), EC 2.3.1.41
   H+ + Hexanoyl-ACP (n-C6:0ACP) + Malonyl-[acyl-carrier protein] => 3-Oxooctanoyl-[acyl-carrier protein] + acyl carrier protein + CO2  (cytosol)
   Genes: (WGU_RS16100 and WGU_RS16080) or WGU_RS09910
   MetaNetX MNXR81386

84. 3-oxoacyl-[acyl-carrier-protein] reductase (n-C8:0), EC 1.1.1.100
   3-Oxooctanoyl-[acyl-carrier protein] + H+ + NADPH <=> (R)-3-Hydroxyoctanoyl-[acyl-carrier protein] + NADP+  (cytosol)
   Genes: WGU_RS16090 or WGU_RS00670
   MetaNetX MNXR68191

85. 3-hydroxyacyl-[acyl-carrier-protein] dehydratase (n-C8:0), EC 4.2.1.59
   (R)-3-Hydroxyoctanoyl-[acyl-carrier protein] => H2O + trans-Oct-2-enoyl-[acyl-carrier protein]  (cytosol)
   MetaNetX MNXR68178

86. enoyl-[acyl-carrier-protein] reductase (NADH) (n-C8:0), EC 1.3.1.9
   H+ + NADH + trans-Oct-2-enoyl-[acyl-carrier protein] => NAD+ + Octanoyl-ACP (n-C8:0ACP)  (cytosol)
   Genes: WGU_RS15245
   MetaNetX MNXR68782

87. 6-methyl-heptanoyl-ACPmalonyl-[acyl-carrier-protein] C-acyltransferase (decarboxylating), EC 2.3.1.41
   6-methyl-heptanoyl-ACP + H+ + Malonyl-[acyl-carrier protein] => 8-methyl-3-oxo-nonanoyl-ACP + acyl carrier protein + CO2  (cytosol)
   Genes: WGU_RS16080 and WGU_RS16100
   MetaNetX MNXR47570

88. 8-methyl-3-oxo-nonanoyl-ACPNADP+ oxidoreductase, EC 1.1.1.100
   8-methyl-3-oxo-nonanoyl-ACP + H+ + NADPH <=> 8-methyl-3-hydroxy-nonanoyl-ACP + NADP+  (cytosol)
   Genes: WGU_RS16090 or WGU_RS00670
   MetaNetX MNXR27692

89. 8-methyl-nonanoyl-ACPmalonyl-[acyl-carrier-protein] C-acyltransferase (decarboxylating), EC 2.3.1.41
   8-methyl-nonanoyl-ACP + H+ + Malonyl-[acyl-carrier protein] => 10-methyl-3-oxo-undecanoyl-ACP + acyl carrier protein + CO2  (cytosol)
   Genes: WGU_RS16080 and WGU_RS16100
   MetaNetX MNXR47571

90. 10-methyl-3-oxo-undecanoyl-ACPNADP+ oxidoreductase, EC 1.1.1.100
   10-methyl-3-oxo-undecanoyl-ACP + H+ + NADPH <=> 10-methyl-3-hydroxy-undecanoyl-ACP + NADP+  (cytosol)
   Genes: WGU_RS16090 or WGU_RS00670
   MetaNetX MNXR27696

91. beta-ketoacyl-ACP synthase, EC 2.3.1.41
   Acetyl-ACP + H+ + Malonyl-[acyl-carrier protein] => acyl carrier protein + Acetoacetyl-ACP + CO2  (cytosol)
   Genes: (WGU_RS16080 and WGU_RS16100) or WGU_RS09910
   MetaNetX MNXR83172

92. 3-oxoacyl-[acyl-carrier-protein] reductase (n-C4:0), EC 1.1.1.100
   Acetoacetyl-ACP + H+ + NADPH <=> (3R)-3-Hydroxyacyl-[acyl-carrier protein] + NADP+  (cytosol)
   Genes: WGU_RS16090 or WGU_RS00670
   MetaNetX MNXR74285

93. 3-hydroxyacyl-[acyl-carrier-protein] dehydratase (n-C4:0), EC 4.2.1.59
   (3R)-3-Hydroxyacyl-[acyl-carrier protein] => But-2-enoyl-[acyl-carrier protein] + H2O  (cytosol)
   MetaNetX MNXR71008

94. enoyl-[acyl-carrier-protein] reductase (NADH) (n-C4:0), EC 1.3.1.9
   But-2-enoyl-[acyl-carrier protein] + H+ + NADH => Butyryl-ACP (n-C4:0ACP) + NAD+  (cytosol)
   Genes: WGU_RS15245

95. 12-methyl-trans-tridec-2-enoyl-ACPNAD+ oxidoreductase (A-specific), EC 1.3.1.9
   12-methyl-trans-tridec-2-enoyl-ACP + H+ + NADH => 12-methyl-tridecanoyl-ACP + NAD+  (cytosol)
   Genes: WGU_RS15245
   MetaNetX MNXR27723

96. 14-methyl-trans-pentadec-2-enoyl-ACPNAD+ oxidoreductase (A-specific), EC 1.3.1.9
   14-methyl-trans-pentadec-2-enoyl-ACP + H+ + NADH => 14-methyl-pentadecanoyl-ACP + NAD+  (cytosol)
   Genes: WGU_RS15245
   MetaNetX MNXR27724

97. 4-methyl-trans-pent-2-enoyl-ACPNAD+ oxidoreductase (A-specific), EC 1.3.1.9
   4-methyl-trans-pent-2-enoyl-ACP + H+ + NADH => 4-methyl-pentanoyl-ACP + NAD+  (cytosol)
   Genes: WGU_RS15245
   MetaNetX MNXR27719

98. 6-methyl-trans-hept-2-enoyl-ACPNAD+ oxidoreductase (A-specific), EC 1.3.1.9
   6-methyl-trans-hept-2-enoyl-ACP + H+ + NADH => 6-methyl-heptanoyl-ACP + NAD+  (cytosol)
   Genes: WGU_RS15245
   MetaNetX MNXR27720

99. 8-methyl-trans-non-2-enoyl-ACPNAD+ oxidoreductase (A-specific), EC 1.3.1.9
   8-methyl-trans-non-2-enoyl-ACP + H+ + NADH => 8-methyl-nonanoyl-ACP + NAD+  (cytosol)
   Genes: WGU_RS15245
   MetaNetX MNXR27721

100. 3-hydroxyacyl-CoA dehydratase (3-hydroxyisobutyryl-CoA), EC 4.2.1.17
   2-Methylprop-2-enoyl-CoA + H2O => (S)-3-Hydroxyisobutyryl-CoA  (cytosol)
   Genes: WGU_RS09825 or WGU_RS02585
   MetaNetX MNXR32870

101. 3-hydroxyacyl-CoA ((R)-3-hydroxybutanoyl-CoA), EC 4.2.1.55
   (R)-3-hydroxybutanoyl-CoA(4-) <=> crotonoyl-CoA(4-) + H2O  (cytosol)
   Genes: WGU_RS00680
   MetaNetX MNXR154

102. 3-hydroxyacyl-CoA dehydratase (3-hydroxybutanoyl-CoA), EC 4.2.1.17
   (S)-3-hydroxybutanoyl-CoA(4-) <=> crotonoyl-CoA(4-) + H2O  (cytosol)
   Genes: WGU_RS02585 or WGU_RS09825
   MetaNetX MNXR1863

103. 2-Methylprop-2-enoyl-CoA (2-Methylbut-2-enoyl-CoA), EC 4.2.1.17
   2-methylcrotonoyl-CoA(4-) + H2O <=> (2S,3S)-3-hydroxy-2-methylbutanoyl-CoA(4-)  (cytosol)
   Genes: WGU_RS02585 or WGU_RS09825
   MetaNetX MNXR1873

104. 3-hydroxyacyl-CoA dehydrogenase (2-Methylacetoacetyl-CoA), EC 1.1.1.35
   (2S,3S)-3-hydroxy-2-methylbutanoyl-CoA(4-) + NAD+ <=> 2-methylacetoacetyl-CoA(4-) + H+ + NADH  (cytosol)
   Genes: (unknown gene and (WGU_RS02585 or WGU_RS09825)) or (WGU_RS09825 or WGU_RS02585)
   MetaNetX MNXR2909

105. Fatty-Acid- Coenzyme A Ligase (Tetradecanoate), EC 6.2.1.3
   ATP + CoA + tetradecanoate (n-C14:0) => AMP + Diphosphate + Tetradecanoyl-CoA (n-C14:0CoA)  (cytosol)
   Genes: WGU_RS06790 or WP_001295492.1 or WGU_RS12920

106. C160 Fatty Acid Activation, EC 6.2.1.3
   ATP + CoA + Hexadecanoate (n-C16:0) => AMP + Palmitoyl-CoA (n-C16:0CoA) + Diphosphate  (cytosol)
   Genes: WGU_RS06790 or WGU_RS12920 or WP_001295492.1

107. Fatty-Acid- Coenzyme A Ligase (Hexadecenoate)
   ATP + CoA + Hexadecenoate (n-C16:1) <=> AMP + Hexadecenoyl-CoA (n-C16:1CoA) + Diphosphate  (cytosol)
   Genes: WGU_RS06790 or WP_001295492.1 or WGU_RS12920
   MetaNetX MNXR99156

108. C180 Fatty Acid Activation, EC 6.2.1.3
   ATP + CoA + octadecanoate (n-C18:0) => AMP + Diphosphate + Stearoyl-CoA (n-C18:0CoA)  (cytosol)
   Genes: WP_001295492.1 or WGU_RS12920 or WGU_RS06790

109. C181 Fatty Acid Activation, EC 6.2.1.3
   ATP + CoA + octadecenoate (n-C18:1) => AMP + Octadecenoyl-CoA (n-C18:1CoA) + Diphosphate  (cytosol)
   Genes: WGU_RS06790 or WGU_RS12920 or WP_001295492.1

110. fatty-acid--CoA ligase (ANTEISO15), EC 6.2.1.3
   ATP + CoA + Fatty acid (Anteiso-C15:0) <=> fa4coa,Anteiso-C15:0 CoA Anteisopentadecanoyl-CoA + AMP + Diphosphate  (cytosol)
   Genes: WP_001295492.1 or WGU_RS12920 or WGU_RS06790
   MetaNetX MNXR27602

111. fatty-acid--CoA ligase (ANTEISO17), EC 6.2.1.3
   ATP + CoA + Fatty acid (Anteiso-C17:0) <=> fa12coa,Anteiso-C17:0 CoA Anteisoheptadecanoyl-CoA + AMP + Diphosphate  (cytosol)
   Genes: WGU_RS06790 or WP_001295492.1 or WGU_RS12920
   MetaNetX MNXR27605

112. fatty-acid--CoA ligase (ISO14), EC 6.2.1.3
   ATP + CoA + Fatty acid (Iso-C14:0) <=> AMP + fa1coa,Iso-C14:0 CoA Isotetradecanoyl-CoA + Diphosphate  (cytosol)
   Genes: WGU_RS06790 or WGU_RS12920 or WP_001295492.1
   MetaNetX MNXR27601

113. fatty-acid--CoA ligase (ISO15), EC 6.2.1.3
   ATP + CoA + Fatty acid (Iso-C15:0) <=> AMP + fa3coa,Iso-C15:0 CoA Isopentadecanoyl-CoA + Diphosphate  (cytosol)
   Genes: WP_001295492.1 or WGU_RS12920 or WGU_RS06790
   MetaNetX MNXR27603

114. fatty-acid--CoA ligase (ISO16), EC 6.2.1.3
   ATP + CoA + Fatty acid (iso-C16:0) <=> AMP + fa6coa,Iso-C16:0 CoA Isohexadecanoyl-CoA + Diphosphate  (cytosol)
   Genes: WGU_RS06790 or WGU_RS12920 or WP_001295492.1
   MetaNetX MNXR27604

115. fatty-acid--CoA ligase (ISO17), EC 6.2.1.3
   ATP + CoA + Fatty acid (Iso-C17:0) <=> AMP + fa11coa, Iso-C17:0 CoA Isoheptadecanoyl-CoA + Diphosphate  (cytosol)
   Genes: WGU_RS06790 or WP_001295492.1 or WGU_RS12920
   MetaNetX MNXR27606

116. 3-hydroxyacyl-CoA dehydrogenase (acetoacetyl-CoA), EC 1.1.1.35
   Acetoacetyl-CoA + H+ + NADH <=> (S)-3-hydroxybutanoyl-CoA(4-) + NAD+  (cytosol)
   Genes: (unknown gene and (WGU_RS02585 or WGU_RS09825)) or (WGU_RS02585 or WGU_RS09825)
   MetaNetX MNXR2899

117. 3-hydroxyacyl-CoA dehydrogenase (3-oxohexanoyl-CoA), EC 1.1.1.35
   3-Oxohexanoyl-CoA + H+ + NADH <=> (S)-3-Hydroxyhexanoyl-CoA + NAD+  (cytosol)
   Genes: ((WGU_RS02585 or WGU_RS09825) and unknown gene) or (WGU_RS09825 or WGU_RS02585)
   MetaNetX MNXR2901

118. 3-hydroxyacyl-CoA dehydrogenase (3-oxooctanoyl-CoA), EC 1.1.1.35
   3-Oxooctanoyl-CoA + H+ + NADH <=> (S)-3-Hydroxyoctanoyl-CoA + NAD+  (cytosol)
   Genes: (unknown gene and (WGU_RS09825 or WGU_RS02585)) or (WGU_RS02585 or WGU_RS09825)
   MetaNetX MNXR2902

119. 3-hydroxyacyl-CoA dehydratase (3-hydroxyoctanoyl-CoA), EC 4.2.1.17
   (S)-3-Hydroxyoctanoyl-CoA <=> H2O + trans-Oct-2-enoyl-CoA  (cytosol)
   Genes: WGU_RS02585 or WGU_RS09825
   MetaNetX MNXR1867

120. 3-hydroxyacyl-CoA dehydrogenase (3-oxodecanoyl-CoA), EC 1.1.1.35
   3-Oxodecanoyl-CoA + H+ + NADH <=> (S)-3-Hydroxydecanoyl-CoA + NAD+  (cytosol)
   Genes: ((WGU_RS02585 or WGU_RS09825) and unknown gene) or (WGU_RS02585 or WGU_RS09825)
   MetaNetX MNXR2903

121. 3-hydroxyacyl-CoA dehydratase (3-hydroxydecanoyl-CoA), EC 4.2.1.17
   (S)-3-Hydroxydecanoyl-CoA <=> trans-Dec-2-enoyl-CoA + H2O  (cytosol)
   Genes: WGU_RS09825 or WGU_RS02585
   MetaNetX MNXR1868

122. 3-hydroxyacyl-CoA dehydrogenase (3-oxododecanoyl-CoA), EC 1.1.1.35
   3-Oxododecanoyl-CoA + H+ + NADH <=> (S)-3-Hydroxydodecanoyl-CoA + NAD+  (cytosol)
   Genes: (unknown gene and (WGU_RS09825 or WGU_RS02585)) or (WGU_RS02585 or WGU_RS09825)
   MetaNetX MNXR2904

123. 3-hydroxyacyl-CoA dehydratase (3-hydroxydodecanoyl-CoA), EC 4.2.1.17
   (S)-3-Hydroxydodecanoyl-CoA <=> trans-Dodec-2-enoyl-CoA + H2O  (cytosol)
   Genes: WGU_RS02585 or WGU_RS09825
   MetaNetX MNXR1869

124. 3-hydroxyacyl-CoA dehydrogenase (3-oxotetradecanoyl-CoA), EC 1.1.1.35
   3-Oxotetradecanoyl-CoA + H+ + NADH <=> (S)-3-Hydroxytetradecanoyl-CoA + NAD+  (cytosol)
   Genes: ((WGU_RS02585 or WGU_RS09825) and unknown gene) or (WGU_RS09825 or WGU_RS02585)
   MetaNetX MNXR2905

125. 3-hydroxyacyl-CoA dehydratase (3-hydroxytetradecanoyl-CoA), EC 4.2.1.17
   (S)-3-Hydroxytetradecanoyl-CoA <=> H2O + trans-Tetradec-2-enoyl-CoA  (cytosol)
   Genes: WGU_RS02585 or WGU_RS09825
   MetaNetX MNXR1870

126. 3-hydroxyacyl-CoA dehydrogenase (3-oxohexadecanoyl-CoA), EC 1.1.1.35
   3-oxopalmitoyl-CoA(4-) + H+ + NADH <=> (S)-3-Hydroxyhexadecanoyl-CoA + NAD+  (cytosol)
   Genes: ((WGU_RS09825 or WGU_RS02585) and unknown gene) or (WGU_RS02585 or WGU_RS09825)
   MetaNetX MNXR2906

127. 3-hydroxyacyl-CoA dehydratase (3-hydroxyhexadecanoyl-CoA), EC 4.2.1.17
   (S)-3-Hydroxyhexadecanoyl-CoA <=> H2O + trans-Hexadec-2-enoyl-CoA  (cytosol)
   Genes: WGU_RS02585 or WGU_RS09825
   MetaNetX MNXR1871

128. 3-hydroxyadipyl-CoA dehydrogenase (NADH), EC 1.1.1.35
   (3S)-3-Hydroxyadipyl-CoA + NAD+ => H+ + NADH + 3-Oxoadipyl-CoA  (cytosol)
   Genes: (unknown gene and (WGU_RS09825 or WGU_RS02585)) or (WGU_RS02585 or WGU_RS09825)
   MetaNetX MNXR60328

129. Palmitoyl Coenzyme A Hydrolase
   docosanoylcoa + H2O <=> CoA + Behenic acid + H+  (cytosol)
   Genes: WGU_RS10675 or WGU_RS20150
   MetaNetX MNXR103463

130. Palmitoyl Coenzyme A Hydrolase, EC 3.1.2.2
   H2O + tetracosanoyl-CoA (n-C24:0CoA) <=> CoA + H+ + lignocerate  (cytosol)
   Genes: WGU_RS20150 or WGU_RS10675

131. RE3237
   H2O + nervonyl coenzyme A <=> CoA + H+ + nervonate  (cytosol)
   Genes: WGU_RS20150 or WGU_RS10675
   MetaNetX MNXR103843

132. RE3238
   11-cis-eicosenoyl-CoA + H2O <=> Eicosenoic acid + CoA + H+  (cytosol)
   Genes: WGU_RS10675 or WGU_RS20150
   MetaNetX MNXR103844

133. RE3239
   cis-13-docosenoyl-CoA + H2O <=> CoA + docosenoic acid (C22:1) + H+  (cytosol)
   Genes: WGU_RS20150 or WGU_RS10675
   MetaNetX MNXR103845

Subsystem: Fatty acid synthesis